Mergem of  translated to metanetx (mergem v1.1.0) (natJimenez/eukaryo_methods): very long chain fatty acid biosynthesis II
Organism: an organism or community that the file does not name
16 reactions and 17 genes.

1. 3-oxoicosanoyl-CoA synthase (MNXR103450)
   malonyl-CoA + stearoyl-CoA + H+ => 3-oxoicosanoyl-CoA + CO2 + CoA  (cytosol)
   Genes: gp_EGW__ZERO____EIGHT____ONE____TWO____TWO______FOUR____SIX______ONE__ or gp_EGW__ZERO____SEVEN____SIX____THREE____SEVEN______FOUR____SIX______ONE__ or gp_EGV__NINE____TWO____ZERO____FIVE____THREE______FOUR____SIX______ONE__ or gp_EGW__ONE____ZERO____FOUR____ONE____ZERO______FOUR____SIX______ONE__ or gp_EGW__ZERO____FIVE____ZERO____SEVEN____THREE______FOUR____SIX______ONE__ or gp_EGV__NINE____EIGHT____TWO____FOUR____NINE______FOUR____SIX______ONE__ or gp_EGV__NINE____FIVE____ZERO____FOUR____EIGHT______FOUR____SIX______ONE__

2. 3-oxoicosanoyl-CoA reductase (MNXR103451)
   3-oxoicosanoyl-CoA + NADPH + H+ => (3R)-3-hydroxy-arachidoyl-CoA + NADP+  (cytosol)
   Genes: gp_EGW__ONE____THREE____ONE____ONE____FOUR______FOUR____SIX______ONE__ or gp_EGV__NINE____FOUR____ONE____TWO____FIVE______FOUR____SIX______ONE__

3. 3-hydroxy-arachidoyl-CoA dehydratase (MNXR118007)
   (3R)-3-hydroxy-arachidoyl-CoA => trans-arachido-2-enoyl-CoA + H2O  (cytosol)
   Genes: gp_EGW__ZERO____TWO____ZERO____FIVE____THREE______FOUR____SIX______ONE__ or gp_EGV__NINE____FIVE____EIGHT____EIGHT____SEVEN______FOUR____SIX______ONE__ or gp_EGW__ONE____ZERO____NINE____SEVEN____FOUR______FOUR____SIX______ONE__ or gp_EGV__NINE____SIX____FOUR____ONE____ZERO______FOUR____SIX______ONE__

4. trans-arachido-2-enoyl-CoA reductase (MNXR118011)
   trans-arachido-2-enoyl-CoA + NADPH + H+ => icosanoyl-CoA + NADP+  (cytosol)
   Genes: gp_EGW__ZERO____SIX____EIGHT____ONE____ZERO______FOUR____SIX______ONE__ or gp_EGV__NINE____FOUR____FOUR____ONE____TWO______FOUR____SIX______ONE__ or gp_EGW__ZERO____ZERO____SIX____FIVE____EIGHT______FOUR____SIX______ONE__ or gp_EGW__ZERO____THREE____TWO____NINE____SEVEN______FOUR____SIX______ONE__

5. 3-oxodocosanoyl-CoA synthase (MNXR103454)
   malonyl-CoA + icosanoyl-CoA + H+ => 3-oxobehenoyl-CoA + CO2 + CoA  (cytosol)
   Genes: gp_EGW__ZERO____EIGHT____ONE____TWO____TWO______FOUR____SIX______ONE__ or gp_EGW__ZERO____SEVEN____SIX____THREE____SEVEN______FOUR____SIX______ONE__ or gp_EGV__NINE____TWO____ZERO____FIVE____THREE______FOUR____SIX______ONE__ or gp_EGW__ONE____ZERO____FOUR____ONE____ZERO______FOUR____SIX______ONE__ or gp_EGW__ZERO____FIVE____ZERO____SEVEN____THREE______FOUR____SIX______ONE__ or gp_EGV__NINE____EIGHT____TWO____FOUR____NINE______FOUR____SIX______ONE__ or gp_EGV__NINE____FIVE____ZERO____FOUR____EIGHT______FOUR____SIX______ONE__

6. 3-oxobehenoyl-CoA reductase (MNXR188752)
   3-oxobehenoyl-CoA + NADPH + H+ => (3R)-3-hydroxybehenoyl-CoA + NADP+  (cytosol)
   Genes: gp_EGW__ONE____THREE____ONE____ONE____FOUR______FOUR____SIX______ONE__ or gp_EGV__NINE____FOUR____ONE____TWO____FIVE______FOUR____SIX______ONE__

7. 3-hydroxy-behenoyl-CoA dehydratase (MNXR146263)
   (3R)-3-hydroxybehenoyl-CoA => trans-docos-2-enoyl-CoA + H2O  (cytosol)
   Genes: gp_EGW__ZERO____TWO____ZERO____FIVE____THREE______FOUR____SIX______ONE__ or gp_EGV__NINE____FIVE____EIGHT____EIGHT____SEVEN______FOUR____SIX______ONE__ or gp_EGW__ONE____ZERO____NINE____SEVEN____FOUR______FOUR____SIX______ONE__ or gp_EGV__NINE____SIX____FOUR____ONE____ZERO______FOUR____SIX______ONE__

8. trans-docos-2-enoyl-CoA reductase (MNXR146265)
   trans-docos-2-enoyl-CoA + NADPH + H+ => docosanoyl-CoA + NADP+  (cytosol)
   Genes: gp_EGW__ZERO____SIX____EIGHT____ONE____ZERO______FOUR____SIX______ONE__ or gp_EGV__NINE____FOUR____FOUR____ONE____TWO______FOUR____SIX______ONE__ or gp_EGW__ZERO____ZERO____SIX____FIVE____EIGHT______FOUR____SIX______ONE__ or gp_EGW__ZERO____THREE____TWO____NINE____SEVEN______FOUR____SIX______ONE__

9. 3-oxotetracosanoyl-CoA synthase (MNXR146266)
   malonyl-CoA + docosanoyl-CoA + H+ => 3-oxolignoceroyl-CoA + CO2 + CoA  (cytosol)
   Genes: gp_EGW__ZERO____EIGHT____ONE____TWO____TWO______FOUR____SIX______ONE__ or gp_EGW__ZERO____SEVEN____SIX____THREE____SEVEN______FOUR____SIX______ONE__ or gp_EGV__NINE____TWO____ZERO____FIVE____THREE______FOUR____SIX______ONE__ or gp_EGW__ONE____ZERO____FOUR____ONE____ZERO______FOUR____SIX______ONE__ or gp_EGW__ZERO____FIVE____ZERO____SEVEN____THREE______FOUR____SIX______ONE__ or gp_EGV__NINE____EIGHT____TWO____FOUR____NINE______FOUR____SIX______ONE__ or gp_EGV__NINE____FIVE____ZERO____FOUR____EIGHT______FOUR____SIX______ONE__

10. 3-oxolignoceroyl-CoA reductase (MNXR151223)
   3-oxolignoceroyl-CoA + NADPH + H+ => (3R)-3-hydroxylignoceroyl-CoA + NADP+  (cytosol)
   Genes: gp_EGW__ONE____THREE____ONE____ONE____FOUR______FOUR____SIX______ONE__ or gp_EGV__NINE____FOUR____ONE____TWO____FIVE______FOUR____SIX______ONE__

11. 3-hydroxy-lignoceroyl-CoA dehydratase (MNXR118009)
   (3R)-3-hydroxylignoceroyl-CoA => trans-lignocer-2-enoyl-CoA + H2O  (cytosol)
   Genes: gp_EGW__ONE____ZERO____NINE____SEVEN____FOUR______FOUR____SIX______ONE__ or gp_EGV__NINE____SIX____FOUR____ONE____ZERO______FOUR____SIX______ONE__ or gp_EGV__NINE____FIVE____EIGHT____EIGHT____SEVEN______FOUR____SIX______ONE__ or gp_EGW__ZERO____TWO____ZERO____FIVE____THREE______FOUR____SIX______ONE__

12. trans-lignocer-2-enoyl-CoA reductase (MNXR118012)
   trans-lignocer-2-enoyl-CoA + NADPH + H+ => lignoceroyl-CoA + NADP+  (cytosol)
   Genes: gp_EGW__ZERO____SIX____EIGHT____ONE____ZERO______FOUR____SIX______ONE__ or gp_EGV__NINE____FOUR____FOUR____ONE____TWO______FOUR____SIX______ONE__ or gp_EGW__ZERO____ZERO____SIX____FIVE____EIGHT______FOUR____SIX______ONE__ or gp_EGW__ZERO____THREE____TWO____NINE____SEVEN______FOUR____SIX______ONE__

13. 3-oxocerotoyl-CoA synthase (MNXR189283)
   malonyl-CoA + lignoceroyl-CoA + H+ => 3-oxocerotoyl-CoA + CO2 + CoA  (cytosol)
   Genes: gp_EGW__ZERO____EIGHT____ONE____TWO____TWO______FOUR____SIX______ONE__ or gp_EGV__NINE____TWO____ZERO____FIVE____THREE______FOUR____SIX______ONE__ or gp_EGW__ZERO____SEVEN____SIX____THREE____SEVEN______FOUR____SIX______ONE__ or gp_EGW__ONE____ZERO____FOUR____ONE____ZERO______FOUR____SIX______ONE__ or gp_EGW__ZERO____FIVE____ZERO____SEVEN____THREE______FOUR____SIX______ONE__ or gp_EGV__NINE____EIGHT____TWO____FOUR____NINE______FOUR____SIX______ONE__ or gp_EGV__NINE____FIVE____ZERO____FOUR____EIGHT______FOUR____SIX______ONE__

14. 3-oxocerotoyl-CoA reductase (MNXR189285)
   3-oxocerotoyl-CoA + NADPH + H+ => (3R)-3-hydroxycerotoyl-CoA + NADP+  (cytosol)
   Genes: gp_EGW__ONE____THREE____ONE____ONE____FOUR______FOUR____SIX______ONE__ or gp_EGV__NINE____FOUR____ONE____TWO____FIVE______FOUR____SIX______ONE__

15. 3-hydroxy-cerotoyl-CoA dehydratase (MNXR189287)
   (3R)-3-hydroxycerotoyl-CoA => trans-cerot-2-enoyl-CoA + H2O  (cytosol)
   Genes: gp_EGW__ZERO____TWO____ZERO____FIVE____THREE______FOUR____SIX______ONE__ or gp_EGW__ONE____ZERO____NINE____SEVEN____FOUR______FOUR____SIX______ONE__ or gp_EGV__NINE____FIVE____EIGHT____EIGHT____SEVEN______FOUR____SIX______ONE__ or gp_EGV__NINE____SIX____FOUR____ONE____ZERO______FOUR____SIX______ONE__

16. trans-cerot-2-enoyl-CoA reductase (MNXR189289)
   trans-cerot-2-enoyl-CoA + NADPH + H+ => cerotoyl-CoA + NADP+  (cytosol)
   Genes: gp_EGW__ZERO____SIX____EIGHT____ONE____ZERO______FOUR____SIX______ONE__ or gp_EGV__NINE____FOUR____FOUR____ONE____TWO______FOUR____SIX______ONE__ or gp_EGW__ZERO____ZERO____SIX____FIVE____EIGHT______FOUR____SIX______ONE__ or gp_EGW__ZERO____THREE____TWO____NINE____SEVEN______FOUR____SIX______ONE__

Genes: gp_EGW__ZERO____EIGHT____ONE____TWO____TWO______FOUR____SIX______ONE__, gp_EGW__ZERO____SEVEN____SIX____THREE____SEVEN______FOUR____SIX______ONE__, gp_EGV__NINE____TWO____ZERO____FIVE____THREE______FOUR____SIX______ONE__, gp_EGW__ONE____ZERO____FOUR____ONE____ZERO______FOUR____SIX______ONE__, gp_EGW__ZERO____FIVE____ZERO____SEVEN____THREE______FOUR____SIX______ONE__, gp_EGV__NINE____EIGHT____TWO____FOUR____NINE______FOUR____SIX______ONE__, gp_EGV__NINE____FIVE____ZERO____FOUR____EIGHT______FOUR____SIX______ONE__, gp_EGW__ONE____THREE____ONE____ONE____FOUR______FOUR____SIX______ONE__, gp_EGV__NINE____FOUR____ONE____TWO____FIVE______FOUR____SIX______ONE__, gp_EGW__ZERO____TWO____ZERO____FIVE____THREE______FOUR____SIX______ONE__, gp_EGV__NINE____FIVE____EIGHT____EIGHT____SEVEN______FOUR____SIX______ONE__, gp_EGW__ONE____ZERO____NINE____SEVEN____FOUR______FOUR____SIX______ONE__, gp_EGV__NINE____SIX____FOUR____ONE____ZERO______FOUR____SIX______ONE__, gp_EGW__ZERO____SIX____EIGHT____ONE____ZERO______FOUR____SIX______ONE__, gp_EGV__NINE____FOUR____FOUR____ONE____TWO______FOUR____SIX______ONE__, gp_EGW__ZERO____ZERO____SIX____FIVE____EIGHT______FOUR____SIX______ONE__, gp_EGW__ZERO____THREE____TWO____NINE____SEVEN______FOUR____SIX______ONE__